inosine-5'-phosphate biosynthesis I in an organism that the file does not name
Subsystem of halo_metacycmodel_60 (Halo-GEM), a genome-scale metabolic model of an organism that the file does not name. It holds 6 reactions and 5 genes.

reaction | equation | compartment | EC | gene rule | PMID
IMPCYCLOHYDROLASE-RXN: inosine monophosphate cyclohydrolase;IMP cyclohydrolase | IMP + H2O <=> 5-formamido-1-(5-phospho-D-ribosyl)-imidazole-4-carboxamide | system | 3.5.4.10 | g0083 | -
AICARTRANSFORM-RXN: phosphoribosylaminoimidazolecarboxamide formyltransferase;AICAR transformylase;aminoimidazole carboxamide ribonucleotide formyltransferase | 5-amino-1-(5-phospho-D-ribosyl)imidazole-4-carboxamide + FORMYL-THF-GLU-N <=> 5-formamido-1-(5-phospho-D-ribosyl)-imidazole-4-carboxamide + H4PteGlun | system | 2.1.2.3 | g0083 | -
RXN0-742: 5-(carboxyamino)imidazole ribonucleotide synthase | 5-amino-1-(5-phospho-beta-D-ribosyl)imidazole + ATP + hydrogencarbonate => ADP + N5-carboxyaminoimidazole ribonucleotide + 2 H+ + phosphate | system | 6.3.4.18 | g0745 | -
RXN0-743: N5-carboxyaminoimidazole ribonucleotide mutase | N5-carboxyaminoimidazole ribonucleotide => 5-amino-1-(5-phospho-D-ribosyl)imidazole-4-carboxylate | system | 5.4.99.18 | g0746 | 8117684
SAICARSYN-RXN: phosphoribosylaminoimidazole-succinocarboxamide synthase;phosphoribosylamidoimidazole-succinocarboxamide synthetase | ATP + L-aspartate + 5-amino-1-(5-phospho-D-ribosyl)imidazole-4-carboxylate => ADP + 5'-phosphoribosyl-4-(N-succinocarboxamide)-5-aminoimidazole + H+ + phosphate | system | 6.3.2.6 | g1165 | -
AICARSYN-RXN: adenylosuccinate lyase;SAICAR lyase;5'-phosphoribosyl-4-(N-succinocarboxamide)-5-aminoimidazole lyase | 5'-phosphoribosyl-4-(N-succinocarboxamide)-5-aminoimidazole <=> 5-amino-1-(5-phospho-D-ribosyl)imidazole-4-carboxamide + fumarate | system | 4.3.2.2 | g3075 | -